Organism: Homo sapiens
Category: Metabolic

## Summary
A triglyceride (TG, triacylglycerol, TAG, or triacylglyceride) is an ester derived from glycerol and three fatty acids. Triglycerides are the main constituents of body fat in humans and other animals, as well as vegetable fat. They are also present in the blood to enable the bidirectional transference of adipose fat and blood glucose from the liver, and are a major component of human skin oils. (Wikipedia) De novo biosynthesis of triglycerides is also known as the phosphatidic acid pathway, and it is mainly associated with the liver and adipose tissue. All membrane-localized enzymes are coloured dark green in the image. First, dihydroxyacetone phosphate (or glycerone phosphate) from glycolysis is used by the cytosolic enzyme glycerol-3-phosphate dehydrogenase [NAD(+)] to synthesize sn-glycerol 3-phosphate. Second, the mitochondrial outer membrane enzyme glycerol-3-phosphate acyltransferase esterifies an acyl-group to the sn-1 position of sn-glycerol 3-phosphate to form 1-acyl-sn-glycerol 3-phosphate (lysophosphatidic acid or LPA). The next three steps are localized to the endoplasmic reticulum membrane. The enzyme 1-acyl-sn-glycerol-3-phosphate acyltransferase converts LPA into phosphatidic acid (1,2-diacyl-sn-glycerol 3-phosphate) by esterifying an acyl-group to the sn-2 position of the glycerol backbone. Next, magnesium-dependent phosphatidate phosphatase catalyzes the conversion of phosphatidic acid into diacylglycerol. Last, the enzyme diacylglycerol O-acyltransferase synthesizes triacylglycerol from diacylglycerol and a fatty acyl-CoA.

## Reactions
1. NADH + Dihydroxyacetone phosphate + Hydrogen Ion => NAD + Glycerol 3-phosphate; enzyme: Glycerol-3-phosphate dehydrogenase [NAD(+)], cytoplasmic (GPD1)
2. Oleoyl-CoA + Glycerol 3-phosphate => Coenzyme A + LPA(18:1(9Z)/0:0); enzyme: Glycerol-3-phosphate acyltransferase 1, mitochondrial (GPAM)
3. LPA(18:1(9Z)/0:0) + Gondoyl-CoA => Coenzyme A + PA(18:1(9Z)/20:1(11Z)); enzyme: 1-acyl-sn-glycerol-3-phosphate acyltransferase alpha (AGPAT1)
4. Water + PA(18:1(9Z)/20:1(11Z)) => DG(18:1(9Z)/20:1(11Z)/0:0) + Phosphate; enzyme: Phosphatidate phosphatase LPIN1 (LPIN1)
5. DG(18:1(9Z)/20:1(11Z)/0:0) + gamma-Linolenoyl-CoA => Coenzyme A + TG(18:1(9Z)/20:1(11Z)/18:3(6Z,9Z,12Z)); enzyme: Diacylglycerol O-acyltransferase 1 (DGAT1)

## Linked pathways
Glycolysis via Dihydroxyacetone phosphate

## Proteins
1-acyl-sn-glycerol-3-phosphate acyltransferase alpha (AGPAT1, Q99943); Diacylglycerol O-acyltransferase 1 (DGAT1, O75907); Glycerol-3-phosphate acyltransferase 1, mitochondrial (GPAM, Q9HCL2); Glycerol-3-phosphate dehydrogenase [NAD(+)], cytoplasmic (GPD1, P21695); Phosphatidate phosphatase LPIN1 (LPIN1, Q14693)

## Metabolites
Coenzyme A; DG(18:1(9Z)/20:1(11Z)/0:0); Dihydroxyacetone phosphate; Glycerol 3-phosphate; Gondoyl-CoA; Hydrogen Ion; LPA(18:1(9Z)/0:0); NAD; NADH; Oleoyl-CoA; PA(18:1(9Z)/20:1(11Z)); Phosphate; TG(18:1(9Z)/20:1(11Z)/18:3(6Z,9Z,12Z)); Water; gamma-Linolenoyl-CoA

## References
PMID 18238778, PMID 21873652, PMID 16214399, PMID 8944226, PMID 24549054, PMID 7772607, PMID 14702039, PMID 17974005

Pathway: De Novo Triacylglycerol Biosynthesis TG(18:1(9Z)/20:1(11Z)/18:3(6Z,9Z,12Z)) (SMP0022305, PW023180)